GCA_030284685.1 (dienerlab/2026_strain_course): L-threonine degradation III (to methylglyoxal)
Organism: an organism or community that the file does not name
4 reactions and 1 gene.

reaction | equation | compartment | EC | gene rule | PMID
Tyramine:oxygen oxidoreductase(deaminating)(flavin-containing) | H2O + O2 + Tyramine => NH3 + H2O2 + 4-Hydroxyphenylacetaldehyde | cytosol | 1.4.3.4 | JASUZV010000003_1_66 | -
Aminoacetone:oxygen oxidoreductase(deaminating)(flavin-containing) | H2O + O2 + Aminoacetone => NH3 + 2-Oxopropanal + H2O2 | cytosol | 1.4.3.4 | JASUZV010000003_1_66 | -
Phenethylamine:oxygen oxidoreductase (deaminating) | H2O + O2 + Phenethylamine => NH3 + H2O2 + alpha-Tolualdehyde | cytosol | 1.4.3.4 | JASUZV010000003_1_66 | -
4-(2-Aminoethyl)-1,2-benzenediol:oxygen oxidoreductase(deaminating)(flavin-containing) | H2O + O2 + Dopamine => NH3 + H2O2 + Protocatechuatealdehyde | cytosol | 1.4.3.4 | JASUZV010000003_1_66 | -